Path2Models BMID000000141461: Tetracycline biosynthesis
Organism: Desulfovibrio africanus str. Walvis Bay
1 reaction and 1 gene.
The model assigns no subsystems; reactions are grouped by the KEGG pathway of their KEGG reaction, so a group may be only a fragment of its pathway. Arrows are two-way because the pipeline did not curate directions.

1. Acetyl-CoA:carbon-dioxide ligase (ADP-forming), EC 6.4.1.2
   H(+) + malonyl-CoA(5-) + ADP + phosphate <=> acetyl-CoA(4-) + ATP + bicarbonate  (intracellular)
   Genes: Desaf_2271